Cell wall biosynthesis in Streptococcus agalactiae SS1218
Subsystem of AGORA2 Streptococcus agalactiae SS1218, a genome-scale metabolic model of Streptococcus agalactiae SS1218, version 2.01. It holds 58 reactions and 22 genes.

reaction | equation | compartment | EC | gene rule | PMID
CDPGLYCGPT: CDP-glycerol polyglycerophosphate glycerophosphotransferase | N-Acetyl-beta-D-mannosaminyl-1,4-N-acetyl-D- glucosaminyldiphosphoundecaprenol + 45 CDPglycerol ⇌ 45 CMP + 45 H+ + Prenol-45n teichoic acid | cytosol | - | - | -
ALAPGPL: D-alanine-polyphosphoribitol ligase | 45 D-alanine + 45 ATP + Prenol-45n teichoic acid → 45 AMP + 45 H2O + 45 Diphosphate + Prenol-45n teichoic acid-alanine substituted | cytosol | - | QZ03_RS07675 and QZ03_RS07670 and QZ03_RS07680 and QZ03_RS07665 | -
TECAAE: Teichoic acid D-alanine substituted export | Peptidoglycan polymer (n-1 subunits) + Prenol-45n teichoic acid-alanine substituted ⇌ glycerol teichoic acid (n=45), linked, D-ala substituted + Undecaprenyl phosphate | cytosol | - | - | -
ACGAMT: UDP-N-acetylglucosamine:undecaprenylphosphate N-acetylglucosamine -1-phosphate transferase | UDP-N-acetyl-alpha-D-glucosamine(2-) + Undecaprenyl phosphate → UMP + Undecaprenyl diphospho N-acetyl-glucosamine | cytosol | 2.7.8.33 | QZ03_RS01520 | -
TECA4S: Minor teichoic acid synthesis (n=30) | H2O + 30 UDP-N-acetyl-D-galactosamine(2-) + 30 UDPglucose ⇌ minor teichoic acid (acetylgalactosamine glucose phosphate, n=30) + 30 UDP + 30 UMP | cytosol | - | - | -
PAPPT2: phospho-N-acetylmuramoyl-pentapeptide-transferase (gamma-glutamate) | UDP-N-acetylmuramoyl-L-alanyl-gamma-D-glutamyl-L-lysyl-D-alanyl-D-alanine + Undecaprenyl phosphate → Undecaprenyl-diphospho-N-acetylmuramoyl-L-alanyl-gamma-D-glutamyl-L-lysyl-D-alanyl-D-alanine + UMP | cytosol | 2.7.8.13 | QZ03_RS00250 | -
UAGPT2: UDP-N-acetylglucosamine-N-acetylmuramyl-(pentapeptide)pyrophosphoryl-undecaprenol N-acetylglucosamine transferase | Undecaprenyl-diphospho-N-acetylmuramoyl-L-alanyl-gamma-D-glutamyl-L-lysyl-D-alanyl-D-alanine + UDP-N-acetyl-alpha-D-glucosamine(2-) → H+ + Undecaprenyl-diphospho-N-acetylmuramoyl-(N-acetylglucosamine)-L-alanyl-gamma-D-glutamyl-L-lysyl-D-alanyl-D-alanine + UDP | cytosol | 2.4.1.227 | QZ03_RS02380 | -
GLNSP2: glutamine synthetase (uaaGgla) | ATP + Ammonium + Undecaprenyl-diphospho-N-acetylmuramoyl-(N-acetylglucosamine)-L-alanyl-gamma-D-glutamyl-L-lysyl-D-alanyl-D-alanine → ADP + H+ + phosphate + Undecaprenyl-diphospho-N-acetylmuramoyl-(N-acetylglucosamine)-L-alanyl-D-isoglutaminyl-L-lysyl-D-alanyl-D-alanine | cytosol | 6.3.1.2 | QZ03_RS07535 | -
PAPPT3: phospho-N-acetylmuramoyl-pentapeptide-transferase (meso-2,6-diaminopimelate) | Undecaprenyl phosphate + UDP-N-acetylmuramoyl-L-alanyl-D-glutamyl-meso-2,6-diaminopimeloyl-D-alanyl-D-alanine → Undecaprenyl-diphospho-N-acetylmuramoyl-L-alanyl-D-glutamyl-meso-2,6-diaminopimeloyl-D-alanyl-D-alanine + UMP | cytosol | 2.7.8.13 | QZ03_RS00250 | -
UAGPT3: UDP-N-acetylglucosamine-N-acetylmuramyl-(pentapeptide)pyrophosphoryl-undecaprenol N-acetylglucosamine transferase | UDP-N-acetyl-alpha-D-glucosamine(2-) + Undecaprenyl-diphospho-N-acetylmuramoyl-L-alanyl-D-glutamyl-meso-2,6-diaminopimeloyl-D-alanyl-D-alanine → H+ + Undecaprenyl-diphospho-N-acetylmuramoyl-(N-acetylglucosamine)-L-ala-D-glu-meso-2,6-diaminopimeloyl-D-ala-D-ala + UDP | cytosol | 2.4.1.227 | QZ03_RS02380 | -
GLNSP3: glutamine synthetase (uaagmda) | ATP + Ammonium + Undecaprenyl-diphospho-N-acetylmuramoyl-(N-acetylglucosamine)-L-ala-D-glu-meso-2,6-diaminopimeloyl-D-ala-D-ala → ADP + H+ + phosphate + Undecaprenyl-diphospho-N-acetylmuramoyl-(N-acetylglucosamine)-L-alanyl-D-glutaminyl-meso-2,6-diaminopimeloyl-D-alanyl-D-alanine | cytosol | 6.3.1.2 | QZ03_RS07535 | -
PEPGLY: Peptidoglycan subunit synthesis | Peptidoglycan polymer (n-1 subunits) + H+ + Undecaprenyl-diphospho-N-acetylmuramoyl-(N-acetylglucosamine)-L-ala-D-glu-meso-2,6-diaminopimeloyl-D-ala-D-ala → Peptidoglycan polymer (n subunits) + CO2 + Undecaprenyl diphosphate | cytosol | - | QZ03_RS08500 or QZ03_RS01620 or QZ03_RS00300 | -
UDCPDP: undecaprenyl-diphosphatase | H2O + Undecaprenyl diphosphate → H+ + phosphate + Undecaprenyl phosphate | cytosol | 3.6.1.27 | QZ03_RS01510 | -
TECAGE: Teichoic acid glucose substituted export | Peptidoglycan polymer (n-1 subunits) + Prenol-45n teichoic acid-glucose substituted ⇌ glycerol teichoic acid (n=45), linked, glucose substituted + Undecaprenyl phosphate | cytosol | - | - | -
TECAUE: Teichoic acid unsubstituted export | Peptidoglycan polymer (n-1 subunits) + Prenol-45n teichoic acid ⇌ glycerol teichoic acid (n=45), linked, unsubstituted + Undecaprenyl phosphate | cytosol | - | - | -
PGPGT: Polyglycerol-phosphate alpha-glucosyltransferase | Prenol-45n teichoic acid + 45 UDPglucose ⇌ 45 H+ + Prenol-45n teichoic acid-glucose substituted + 45 UDP | cytosol | - | - | -
G1PACT: glucosamine-1-phosphate N-acetyltransferase | Acetyl-CoA + D-Glucosamine 1-phosphate → N-Acetyl-D-glucosamine 1-phosphate + CoA + H+ | cytosol | 2.3.1.157 | 1266068.3.1341_5_4.peg | -
GLNSP1: glutamine synthetase (uaaAgld) | ATP + Ammonium + Undecaprenyl-diphospho-N-acetylmuramoyl-(N-acetylglucosamine)-L-alanyl-D-glutamyl-L-lysyl-D-alanyl-D-alanine → ADP + H+ + phosphate + Undecaprenyl-diphospho-N-acetylmuramoyl-(N-acetylglucosamine)-L-alanyl-D-glutaminyl-L-lysyl-D-alanyl-D-alanine | cytosol | 6.3.1.2 | QZ03_RS07535 | -
HDG3PACT: Hexadecanoyl(palmitoyl)-glycerol-3-phosphate O-acyltransferase | Glycerol 3-phosphate + fa6coa,Iso-C16:0 CoA Isohexadecanoyl-CoA ⇌ 1-hexadecanoyl-sn-glycerol 3-phosphate + CoA | cytosol | - | QZ03_RS05045 and QZ03_RS00930 | -
IHDUDPMG: isoheptadecanoyl-UDP-glucosyltransferase (monoglucosyl) | 1,2-Diisoheptadecanoyl-sn-glycerol + UDPglucose ⇌ H+ + Monoglucosyl-1,2 diisoheptadecanoylglycerol + UDP | cytosol | - | - | -
IHDUDPG: isoheptadecanoyl-UDP-glucosyltransferase (diglucosyl) | Monoglucosyl-1,2 diisoheptadecanoylglycerol + UDPglucose ⇌ Diglucosyl-1,2 diisoheptadecanoylglycerol + H+ + UDP | cytosol | - | - | -
TECA1SI17: isoheptadecanoyl-lipoteichoic acid synthesis (n=24), linked, unsubstituted | 24 CDPglycerol + Diglucosyl-1,2 diisoheptadecanoylglycerol ⇌ 24 CMP + 24 H+ + Isoheptadecanoyllipoteichoic acid (n=24), linked, unsubstituted | cytosol | 2.7.8.12 | - | -
TECA2SI17: Isoheptadecanoyl-lipoteichoic acid synthesis n=24 linked glucose substituted | Isoheptadecanoyllipoteichoic acid (n=24), linked, unsubstituted + 24 UDPglucose ⇌ 24 H+ + Isoheptadecanoyllipoteichoic acid (n=24), linked, glucose substituted + 24 UDP | cytosol | - | - | -
TECA3SI17: Isoheptadecanoyl-lipoteichoic acid synthesis n=24 unlinked D-alanine substituted | 24 D-alanine + 24 ATP + Isoheptadecanoyllipoteichoic acid (n=24), linked, unsubstituted → 24 AMP + 24 H2O + Isoheptadecanoyllipoteichoic acid (n=24), linked, D-alanine substituted + 24 Diphosphate | cytosol | - | QZ03_RS07665 | -
TECA5SI17: isoheptadecanoyl-lipoteichoic acid synthesis (n=24), linked, N-acetylglucosamine substituted | Isoheptadecanoyllipoteichoic acid (n=24), linked, unsubstituted + 24 UDP-N-acetyl-alpha-D-glucosamine(2-) ⇌ 24 H+ + Isoheptadecanoyllipoteichoic acid (n=24), linked, N-acetyl-D-glucosamine + 24 UDP | cytosol | 2.7.8.- | QZ03_RS01520 | -
PGAMT: phosphoglucosamine mutase | D-Glucosamine 1-phosphate ⇌ D-Glucosamine 6-phosphate | cytosol | 5.4.2.10 | 1266068.3.800_3.peg | -
SGAT: Stearoyl-glycerol-3-phosphate O-acyltransferase | Glycerol 3-phosphate + Stearoyl-CoA (n-C18:0CoA) → 1-octadecanoyl-sn-glycerol 3-phosphate + CoA | cytosol | - | QZ03_RS05045 and QZ03_RS00930 | -
SUDPMGT: Stearoyl-UDP-glucosyltransferase monoglucosyl | 1,2-Diacyl-sn-glycerol (dioctadecanoyl, n-C18:0) + UDPglucose → H+ + Monoglucosyl-1,2 distearoylglycerol + UDP | cytosol | - | - | -
SUDPDGT: Stearoyl-UDP-glucosyltransferase diglucosyl | Monoglucosyl-1,2 distearoylglycerol + UDPglucose → Diglucosyl-1,2 distearoylglycerol + H+ + UDP | cytosol | - | - | -
TECA1S180: stearoyl-lipoteichoic acid synthesis (n=24), linked, unsubstituted | 24 CDPglycerol + Diglucosyl-1,2 distearoylglycerol ⇌ 24 CMP + 24 H+ + Stearoyllipoteichoic acid (n=24), linked, unsubstituted | cytosol | 2.7.8.12 | - | -
TECA2S180: Stearoyl-lipoteichoic acsd synthesis n=24 linked glucose substituted | Stearoyllipoteichoic acid (n=24), linked, unsubstituted + 24 UDPglucose ⇌ 24 H+ + Stearoyllipoteichoic acid (n=24), linked, glucose substituted + 24 UDP | cytosol | - | - | -
TECA3S180: Stearoyl-lipoteichoic acid synthesis n=24 unlinked D-alanine substituted | 24 D-alanine + 24 ATP + Stearoyllipoteichoic acid (n=24), linked, unsubstituted → 24 AMP + 24 H2O + 24 Diphosphate + Stearoyllipoteichoic acid (n=24), linked, D-alanine substituted | cytosol | - | QZ03_RS07665 | -
TECA5S180: stearoyl-lipoteichoic acid synthesis (n=24), linked, N-acetylglucosamine substituted | Stearoyllipoteichoic acid (n=24), linked, unsubstituted + 24 UDP-N-acetyl-alpha-D-glucosamine(2-) ⇌ 24 H+ + Stearoyllipoteichoic acid (n=24), linked, N-acetyl-D-glucosamine + 24 UDP | cytosol | 2.7.8.- | QZ03_RS01520 | -
TDG3PACT: Tetradecanoyl-CoA(myristoyl)-glycerol-3-phosphate O-acyltransferase | Glycerol 3-phosphate + Tetradecanoyl-CoA (n-C14:0CoA) ⇌ 1-tetradecanoyl-sn-glycerol 3-phosphate + CoA | cytosol | - | QZ03_RS05045 and QZ03_RS00930 | -
TDPDRE: DTDP-4-Dehydrorhamnose 3, 5-Epimerase | dTDP-4-dehydro-6-deoxy-alpha-D-glucose(2-) → dTDP-4-dehydro-6-deoxy-L-mannose(2-) | cytosol | 5.1.3.13 | QZ03_RS05250 | -
TECA1SAI17: anteisoheptadecanoyl-lipoteichoic acid synthesis (n=24), linked, unsubstituted | 24 CDPglycerol + Diglucosyl-1,2 dianteisoheptadecanoylglycerol ⇌ Anteisoheptadecanoyllipoteichoic acid (n=24), linked, unsubstituted + 24 CMP + 24 H+ | cytosol | 2.7.8.12 | - | -
TECA2SAI17: Anteisoheptadecanoyl-lipoteichoic acid synthesis n=24 linked glucose substituted | Anteisoheptadecanoyllipoteichoic acid (n=24), linked, unsubstituted + 24 UDPglucose ⇌ Anteisoheptadecanoyllipoteichoic acid (n=24), linked, glucose substituted + 24 H+ + 24 UDP | cytosol | - | - | -
TECA3SAI17: Anteisoheptadecanoyl-lipoteichoic acid synthesis n=24 unlinked D-alanine substituted | Anteisoheptadecanoyllipoteichoic acid (n=24), linked, unsubstituted + 24 D-alanine + 24 ATP → Anteisoheptadecanoyllipoteichoic acid (n=24), linked, D-alanine substituted + 24 AMP + 24 H2O + 24 Diphosphate | cytosol | - | QZ03_RS07665 | -
TECA5SAI17: anteisoheptadecanoyl-lipoteichoic acid synthesis (n=24), linked, N-acetylglucosamine substituted | Anteisoheptadecanoyllipoteichoic acid (n=24), linked, unsubstituted + 24 UDP-N-acetyl-alpha-D-glucosamine(2-) ⇌ Anteisoheptadecanoyllipoteichoic acid (n=24), linked, N-acetyl-D-glucosamine + 24 H+ + 24 UDP | cytosol | 2.7.8.- | QZ03_RS01520 | -
TECA3S140: Myristoyl-lipoteichoic acid synthesis n=24 unlinked D-alanine substituted | 24 D-alanine + 24 ATP + Myristoyllipoteichoic acid (n=24), linked, unsubstituted → 24 AMP + 24 H2O + Myristoyllipoteichoic acid (n=24), linked, D-alanine substituted + 24 Diphosphate | cytosol | - | QZ03_RS07665 | -
TECA3S160: Palmitoyl-lipoteichoic acid synthesis n=24 unlinked D-alanine substituted | 24 D-alanine + 24 ATP + Palmitoyllipoteichoic acid (n=24), linked, unsubstituted → 24 AMP + 24 H2O + Palmitoyllipoteichoic acid (n=24), linked, D-alanine substituted + 24 Diphosphate | cytosol | - | QZ03_RS07665 | -
TECA3SAI15: Anteisopentadecanoyl-lipoteichoic acid synthesis n=24 unlinked D-alanine substituted | Anteisopentadecanoyllipoteichoic acid (n=24), linked, unsubstituted + 24 D-alanine + 24 ATP → Anteisopentadecanoyllipoteichoic acid (n=24), linked, D-alanine substituted + 24 AMP + 24 H2O + 24 Diphosphate | cytosol | - | QZ03_RS07665 | -
TECA3SI14: Isotetradecanoyl-lipoteichoic acid synthesis n=24 unlinked D-alanine substituted | 24 D-alanine + 24 ATP + Isotetradecanoyllipoteichoic acid (n=24), linked, unsubstituted → 24 AMP + 24 H2O + Isotetradecanoyllipoteichoic acid (n=24), linked, D-alanine substituted + 24 Diphosphate | cytosol | - | QZ03_RS07665 | -
TECA3SI15: Isopentadecanoyl-lipoteichoic acid synthesis n=24 unlinked D-alanine substituted | 24 D-alanine + 24 ATP + Isopentadecanoyllipoteichoic acid (n=24), linked, unsubstituted → 24 AMP + 24 H2O + Isopentadecanoyllipoteichoic acid (n=24), linked, D-alanine substituted + 24 Diphosphate | cytosol | - | QZ03_RS07665 | -
TECA3SI16: Isohexadecanoyl-lipoteichoic acid synthesis n=24 unlinked D-alanine substituted | 24 D-alanine + 24 ATP + Isohexadecanoyllipoteichoic acid (n=24), linked, unsubstituted → 24 AMP + 24 H2O + Isohexadecanoyllipoteichoic acid (n=24), linked, D-alanine substituted + 24 Diphosphate | cytosol | - | QZ03_RS07665 | -
TECA5S140: myristoyl-lipoteichoic acid synthesis (n=24), linked, N-acetylglucosamine substituted | Myristoyllipoteichoic acid (n=24), linked, unsubstituted + 24 UDP-N-acetyl-alpha-D-glucosamine(2-) ⇌ 24 H+ + Myristoyllipoteichoic acid (n=24), linked, N-acetyl-D-glucosamine + 24 UDP | cytosol | 2.7.8.- | QZ03_RS01520 | -
TECA5S160: palmitoyl-lipoteichoic acid synthesis (n=24), linked, N-acetylglucosamine substituted | Palmitoyllipoteichoic acid (n=24), linked, unsubstituted + 24 UDP-N-acetyl-alpha-D-glucosamine(2-) ⇌ 24 H+ + Palmitoyllipoteichoic acid (n=24), linked, N-acetyl-D-glucosamine + 24 UDP | cytosol | 2.7.8.- | QZ03_RS01520 | -
TECA5SAI15: anteisopentadecanoyl-lipoteichoic acid synthesis (n=24), linked, N-acetylglucosamine substituted | Anteisopentadecanoyllipoteichoic acid (n=24), linked, unsubstituted + 24 UDP-N-acetyl-alpha-D-glucosamine(2-) ⇌ Anteisopentadecanoyllipoteichoic acid (n=24), linked, N-acetyl-D-glucosamine + 24 H+ + 24 UDP | cytosol | 2.7.8.- | QZ03_RS01520 | -
TECA5SI14: isotetradecanoyl-lipoteichoic acid synthesis (n=24), linked, N-acetylglucosamine substituted | Isotetradecanoyllipoteichoic acid (n=24), linked, unsubstituted + 24 UDP-N-acetyl-alpha-D-glucosamine(2-) ⇌ 24 H+ + Isotetradecanoyllipoteichoic acid (n=24), linked, N-acetyl-D-glucosamine + 24 UDP | cytosol | 2.7.8.- | QZ03_RS01520 | -
TECA5SI15: isopentadecanoyl-lipoteichoic acid synthesis (n=24), linked, N-acetylglucosamine substituted | Isopentadecanoyllipoteichoic acid (n=24), linked, unsubstituted + 24 UDP-N-acetyl-alpha-D-glucosamine(2-) ⇌ 24 H+ + Isopentadecanoyllipoteichoic acid (n=24), linked, N-acetyl-D-glucosamine + 24 UDP | cytosol | 2.7.8.- | QZ03_RS01520 | -
TECA5SI16: isohexadecanoyl-lipoteichoic acid synthesis (n=24), linked, N-acetylglucosamine substituted | Isohexadecanoyllipoteichoic acid (n=24), linked, unsubstituted + 24 UDP-N-acetyl-alpha-D-glucosamine(2-) ⇌ 24 H+ + Isohexadecanoyllipoteichoic acid (n=24), linked, N-acetyl-D-glucosamine + 24 UDP | cytosol | 2.7.8.- | QZ03_RS01520 | -
UAPGR: UDP-N-acetylenolpyruvoylglucosamine reductase | H+ + NADPH + UDP-N-acetyl-3-O-(1-carboxyvinyl)-D-glucosamine → NADP+ + UDP-N-acetylmuramate | cytosol | 1.1.1.158 | QZ03_RS04820 | -
UAMAS: UDP-N-acetylmuramoyl-L-alanine synthetase | L-alanine + ATP + UDP-N-acetylmuramate → ADP + H+ + phosphate + UDP-N-acetylmuramoyl-L-alanine | cytosol | 6.3.2.8 | QZ03_RS06860 | -
UAMAGS: UDP-N-acetylmuramoyl-L-alanyl-D-glutamate synthetase | ATP + D-Glutamate + UDP-N-acetylmuramoyl-L-alanine → ADP + H+ + phosphate + UDP-N-acetylmuramoyl-L-alanyl-D-glutamate | cytosol | 6.3.2.9 | QZ03_RS02375 | -
UAAGDS: UDP-N-acetylmuramoyl-L-alanyl-D-glutamyl-meso-2,6-diaminopimelate synthetase | meso-2,6-Diaminoheptanedioate + ATP + UDP-N-acetylmuramoyl-L-alanyl-D-glutamate → ADP + H+ + phosphate + UDP-N-acetylmuramoyl-L-alanyl-D-gamma-glutamyl-meso-2,6-diaminopimelate | cytosol | 6.3.2.13 | - | -
UGMDDS: UDP-N-acetylmuramoyl-L-alanyl-D-glutamyl-meso-2,6-diaminopimeloyl-D-alanyl-D-alanine synthetase | D-Alanyl-D-alanine + ATP + UDP-N-acetylmuramoyl-L-alanyl-D-gamma-glutamyl-meso-2,6-diaminopimelate → ADP + H+ + phosphate + UDP-N-acetylmuramoyl-L-alanyl-D-glutamyl-meso-2,6-diaminopimeloyl-D-alanyl-D-alanine | cytosol | 6.3.2.15 | - | -
UDCPDPS: Undecaprenyl diphosphate synthase | Farnesyl diphosphate + 8 Isopentenyl diphosphate → 8 Diphosphate + Undecaprenyl diphosphate | cytosol | 2.5.1.31 | QZ03_RS08010 | -
URFGTT | 2-Octaprenyl-6-methoxy-1,4-benzoquinone + S-Adenosyl-L-methionine → 2-Octaprenyl-3-methyl-6-methoxy-1,4-benzoquinone + S-Adenosyl-L-homocysteine + H+ | cytosol | 2.1.1.- | 1266068.3.416_13.peg | -

Genes: QZ03_RS01520, QZ03_RS07675, QZ03_RS07670, QZ03_RS07680, QZ03_RS07665, 1266068.3.1341_5_4.peg, QZ03_RS07535, QZ03_RS05045, QZ03_RS00930, QZ03_RS00250, QZ03_RS08500, QZ03_RS01620, QZ03_RS00300, 1266068.3.800_3.peg, QZ03_RS05250, QZ03_RS02380, QZ03_RS02375, QZ03_RS06860, QZ03_RS04820, QZ03_RS01510, QZ03_RS08010, 1266068.3.416_13.peg